One subsystem of AGORA2 Salmonella enterica subsp enterica serovar Typhimurium str STm6, a genome-scale metabolic model of Salmonella enterica subsp enterica serovar Typhimurium str STm6, version 2.01: 4 reactions and 6 genes.

1. Adenine Phosphoribosyltransferase, EC 2.4.2.7, 2.4.2.8
   Adenine + 5-Phospho-alpha-D-ribose 1-diphosphate => AMP + Diphosphate  (cytosol)
   Genes: B575_RS49625 or WP_000127350.1

2. Guanine Phosphoribosyltransferase, EC 2.4.2.22, 2.4.2.7, 2.4.2.8
   Guanine + 5-Phospho-alpha-D-ribose 1-diphosphate => GMP + Diphosphate  (cytosol)
   Genes: B575_RS43545 or B575_RS27990

3. Hypoxanthine Phosphoribosyltransferase (Hypoxanthine), EC 2.4.2.8
   Hypoxanthine + 5-Phospho-alpha-D-ribose 1-diphosphate => IMP + Diphosphate  (cytosol)
   Genes: B575_RS43545

4. uracil phosphoribosyltransferase, EC 2.4.2.9
   5-Phospho-alpha-D-ribose 1-diphosphate + uracil => Diphosphate + UMP  (cytosol)
   Genes: (B575_RS33355 or WP_000706208.1) and unknown gene

Genes: B575_RS49625, WP_000127350.1, B575_RS43545, B575_RS27990, B575_RS33355, WP_000706208.1

Subsystem: Nucleotide salvage pathway